Path2Models BMID000000142386: Glycerophospholipid metabolism
Organism: Serratia sp. AS13
33 reactions and 26 genes.
The model assigns no subsystems; reactions are grouped by the KEGG pathway of their KEGG reaction, so a group may be only a fragment of its pathway. Arrows are two-way because the pipeline did not curate directions.

1. CDP-diacylglycerol:L-serine 3-phosphatidyltransferase, EC 2.7.8.8
   H(+) + CMP + 3-sn-phosphatidyl-L-serine ⇌ a CDP-diacylglycerol + L-serine  (intracellular)
   Genes: SerAS13_3944
   KEGG R01800

2. CTP:phosphatidate cytidyltransferase, EC 2.7.7.41
   H(+) + diphosphate(3-) + a CDP-diacylglycerol ⇌ H(+) + a 1,2-diacylglycerol-3-phosphate + CTP(3-)  (intracellular)
   Genes: SerAS13_3974
   KEGG R01799

3. acyl-CoA:1-acyl-sn-glycerol-3-phosphate 2-O-acyltransferase, EC 2.3.1.51
   a 1,2-diacylglycerol-3-phosphate + CoA ⇌ 1-acyl-sn-glycerol 3-phosphate + acyl-CoA  (intracellular)
   Genes: SerAS13_4374
   KEGG R02241

4. acyl-CoA:sn-glycerol-3-phosphate 1-O-acyltransferase, EC 2.3.1.15
   CoA + 1-acyl-sn-glycerol 3-phosphate ⇌ acyl-CoA + sn-glycerol 3-phosphate(2-)  (intracellular)
   Genes: SerAS13_1849 or SerAS13_4405 or SerAS13_4567
   KEGG R00851

5. Phosphatidylglycerol cholinephosphohydrolase, EC 3.1.4.3
   H2O + sn-glycerol 3-phosphate(2-) ⇌ H(+) + 1,2-diacyl-sn-glycerol + sn-glycerol 3-phosphate(2-)  (intracellular)
   Genes: SerAS13_4332
   KEGG R02027

6. ATP:1,2-diacylglycerol 3-phosphotransferase, EC 2.7.1.107
   H(+) + a 1,2-diacylglycerol-3-phosphate + ADP ⇌ ATP + 1,2-diacyl-sn-glycerol  (intracellular)
   Genes: SerAS13_4566
   KEGG R02240

7. Phosphatidylcholine cholinephosphohydrolase, EC 3.1.4.3
   H(+) + choline phosphate + 1,2-diacyl-sn-glycerol ⇌ a 1,2-diacyl-sn-glycero-3-phosphocholine + H2O  (intracellular)
   Genes: SerAS13_4332
   KEGG R01312

8. Phosphatidylcholine 1-acylhydrolase, EC 3.1.1.32
   H(+) + 2-acylglycerophosphocholine + fatty acid anion ⇌ H(+) + a 1,2-diacyl-sn-glycero-3-phosphocholine + H2O  (intracellular)
   Genes: SerAS13_0152
   KEGG R01314, R01316

9. Phosphatidylcholine 2-acylhydrolase, EC 3.1.1.4
   H(+) + fatty acid anion + 1-acylglycerophosphocholine ⇌ H(+) + a 1,2-diacyl-sn-glycero-3-phosphocholine + H2O  (intracellular)
   Genes: SerAS13_0152
   KEGG R01313, R01315

10. Phosphatidylethanolamine ethanolaminephosphohydrolase, EC 3.1.4.3
   H2O + sn-glycero-3-phosphoethanolamine zwitterion ⇌ phosphoethanolamine + 1,2-diacyl-sn-glycerol  (intracellular)
   Genes: SerAS13_4332
   KEGG R02052

11. 1,2-diacyl-sn-glycerol 3-phosphate phosphohydrolase, EC 3.1.3.4, 3.1.3.81
   1,2-diacyl-sn-glycerol + phosphate ⇌ a 1,2-diacylglycerol-3-phosphate + H2O  (intracellular)
   Genes: SerAS13_4566
   KEGG R02239

12. CDP-diacylglycerol phosphatidylhydrolase, EC 3.6.1.26
   H2O + a CDP-diacylglycerol ⇌ 2 H(+) + a 1,2-diacylglycerol-3-phosphate + CMP  (intracellular)
   Genes: SerAS13_4842
   KEGG R01797

13. CTP:1,2-diacyl-sn-glycerol 3-phosphotransferase, EC 2.7.1.174
   H(+) + a 1,2-diacylglycerol-3-phosphate + CDP ⇌ 1,2-diacyl-sn-glycerol + CTP(3-)  (intracellular)
   Genes: SerAS13_4566
   KEGG R09944

14. sn-Glycero-3-phosphoethanolamine glycerophosphohydrolase, EC 3.1.4.2, 3.1.4.46
   H2O + sn-glycero-3-phosphoethanolamine zwitterion ⇌ H(+) + ethanolamine + sn-glycerol 3-phosphate(2-)  (intracellular)
   Genes: SerAS13_0158 or SerAS13_0192
   KEGG R01470

15. ethanolamine ammonia-lyase (acetaldehyde-forming), EC 4.3.1.7
   NH4(+) + acetaldehyde ⇌ ethanolamine  (intracellular)
   Genes: SerAS13_3630 or SerAS13_3631
   KEGG R00749

16. L-1-phosphatidylethanolamine:L-serine phosphatidyltransferase, EC 2.7.8.29
   ethanolamine + 3-sn-phosphatidyl-L-serine ⇌ sn-glycero-3-phosphoethanolamine zwitterion + L-serine  (intracellular)
   Genes: SerAS13_0361
   KEGG R07376

17. Phosphatidylethanolamine 2-acylhydrolase, EC 3.1.1.4
   H2O + sn-glycero-3-phosphoethanolamine zwitterion ⇌ H(+) + fatty acid anion + 1-acyl-sn-glycero-3-phosphoethanolamine  (intracellular)
   Genes: SerAS13_0152
   KEGG R02053

18. Phosphatidylserine 1-acylhydrolase, EC 3.1.1.32
   H2O + 3-sn-phosphatidyl-L-serine ⇌ 2-acyl-sn-glycero-3-phosphoserine + fatty acid anion  (intracellular)
   Genes: SerAS13_0152
   KEGG R04034

19. Phosphatidylethanolamine 1-acylhydrolase, EC 3.1.1.32
   H2O + sn-glycero-3-phosphoethanolamine zwitterion ⇌ H(+) + fatty acid anion + 2-acyl-sn-glycero-3-phosphoethanolamine  (intracellular)
   Genes: SerAS13_0152
   KEGG R02054

20. 1-Acyl-sn-glycero-3-phosphoethanolamine aldehydohydrolase, EC 3.1.1.5
   H2O + 1-acyl-sn-glycero-3-phosphoethanolamine ⇌ H(+) + sn-glycero-3-phosphoethanolamine zwitterion + fatty acid anion  (intracellular)
   Genes: SerAS13_0156
   KEGG R03416

21. L-2-Lysophosphatidylethanolamine aldehydohydrolase, EC 3.1.1.5
   H2O + 2-acyl-sn-glycero-3-phosphoethanolamine ⇌ sn-glycero-3-phosphoethanolamine zwitterion + fatty acid anion  (intracellular)
   Genes: SerAS13_0156
   KEGG R03417

22. R02744, EC 3.1.1.5
   H2O + 2-acylglycerophosphocholine ⇌ H(+) + L-alpha-glycerophosphocholine + fatty acid anion  (intracellular)
   Genes: SerAS13_0156
   KEGG R02744, R02747

23. 1-Acyl-sn-glycero-3-phosphocholine acylhydrolase, EC 3.1.1.4, 3.1.1.5
   H2O + 1-acylglycerophosphocholine ⇌ L-alpha-glycerophosphocholine + fatty acid anion  (intracellular)
   Genes: SerAS13_0156
   KEGG R02746, R07291

24. sn-Glycero-3-phosphocholine glycerophosphohydrolase, EC 3.1.4.2, 3.1.4.46
   H2O + L-alpha-glycerophosphocholine ⇌ H(+) + sn-glycerol 3-phosphate(2-) + choline  (intracellular)
   Genes: SerAS13_0158 or SerAS13_0192
   KEGG R01030

25. sn-Glycerol-3-phosphate:NAD+ 2-oxidoreductase, EC 1.1.1.261, 1.1.1.8, 1.1.1.94
   H(+) + NADH(2-) + glycerone phosphate ⇌ sn-glycerol 3-phosphate(2-) + NAD(+)  (intracellular)
   Genes: SerAS13_4913
   KEGG R00842

26. sn-Glycerol-3-phosphate:NADP+ 2-oxidoreductase, EC 1.1.1.261, 1.1.1.94
   H(+) + NADPH + glycerone phosphate ⇌ NADP(+) + sn-glycerol 3-phosphate(2-)  (intracellular)
   Genes: SerAS13_4913
   KEGG R00844

27. sn-Glycerol-3-phosphate:(acceptor) 2-oxidoreductase, EC 1.1.5.3, 1.1.99.5
   H(+) + sn-glycerol 3-phosphate(2-) + FAD ⇌ H(+) + FADH2 + glycerone phosphate  (intracellular)
   Genes: SerAS13_0161 or SerAS13_0162 or SerAS13_0163 or SerAS13_4735
   KEGG R00848

28. Phosphatidylglycerophosphate phosphohydrolase, EC 3.1.3.27
   H2O + 3-(3-sn-phosphatidyl)-sn-glycerol 1-phosphate ⇌ sn-glycerol 3-phosphate(2-) + phosphate  (intracellular)
   Genes: SerAS13_0989 or SerAS13_2649
   KEGG R02029

29. CDP-diacylglycerol:sn-glycerol-3-phosphate 3-phosphatidyltransferase, EC 2.7.8.5
   H(+) + CMP + 3-(3-sn-phosphatidyl)-sn-glycerol 1-phosphate ⇌ a CDP-diacylglycerol + sn-glycerol 3-phosphate(2-)  (intracellular)
   Genes: SerAS13_1800
   KEGG R01801

30. CDP-diacylglycerol:phosphatidylglycerol 3-phosphatidyltransferase, EC 2.7.8.-, 2.7.8.5
   H(+) + CMP + a cardiolipin ⇌ a CDP-diacylglycerol + sn-glycerol 3-phosphate(2-)  (intracellular)
   Genes: SerAS13_2727
   KEGG R02030

31. R07390, EC 2.7.8.-
   alditol + a cardiolipin ⇌ 2 sn-glycerol 3-phosphate(2-)  (intracellular)
   Genes: SerAS13_2727
   KEGG R07390

32. Phsophatidyl-L-serine carboxy-lyase, EC 4.1.1.65
   H(+) + 3-sn-phosphatidyl-L-serine ⇌ CO(2) + sn-glycero-3-phosphoethanolamine zwitterion  (intracellular)
   Genes: SerAS13_0361
   KEGG R02055

33. 2-Acyl-sn-glycero-3-phosphoethanolamine O-acyltransferase, EC 2.3.1.40
   2-acyl-sn-glycero-3-phosphoethanolamine + acyl-[acyl-carrier protein] ⇌ sn-glycero-3-phosphoethanolamine zwitterion + holo-[acyl-carrier protein]  (intracellular)
   Genes: SerAS13_4020
   KEGG R04864

Genes: SerAS13_3944, SerAS13_4374, SerAS13_1849, SerAS13_4405, SerAS13_4567, SerAS13_4566, SerAS13_4332, SerAS13_0152, SerAS13_0158, SerAS13_0192, SerAS13_4913, SerAS13_0161, SerAS13_0162, SerAS13_0163, SerAS13_4735, SerAS13_3630, SerAS13_3631, SerAS13_0989, SerAS13_2649, SerAS13_0156, SerAS13_3974, SerAS13_0361, SerAS13_4020, SerAS13_4842, SerAS13_1800, SerAS13_2727